1343.0 (lanl/friendlyNets): Fatty acid biosynthesis
Organism: Streptococcus vestibularis
27 reactions and 10 genes.
The model file names no subsystems; reactions are grouped by the subsystem or pathway that their identifiers have in BiGG, VMH, KEGG or MetaCyc, so a group may be only a fragment of its pathway.

reaction | equation | compartment | EC | gene rule | PMID
rxn05334_c0: (3R)-3-Hydroxybutanoyl-[acyl-carrier-protein] hydro-lyase | (R)-3-Hydroxyoctanoyl-[acyl-carrier protein] <-> (2E)-Octenoyl-[acp] + H2O | cytosol | 2.3.1.85, 2.3.1.86, 4.2.1.58 | VED86930.1 | -
rxn05329_c0: (3R)-3-Hydroxybutanoyl-[acyl-carrier-protein] hydro-lyase | (R)-3-Hydroxybutanoyl-[acyl-carrier protein] <-> But-2-enoyl-[acyl-carrier protein] + H2O | cytosol | 4.2.1.58 | VED86930.1 | -
rxn05335_c0: (3R)-3-Hydroxypalmitoyl-[acyl-carrier-protein] hydro-lyase | HMA <-> (2E)-Tetradecenoyl-[acp] + H2O | cytosol | 2.3.1.85, 2.3.1.86, 4.2.1.59 | VED86930.1 | -
rxn05336_c0: (3R)-3-Hydroxypalmitoyl-[acyl-carrier-protein]:NADP+ oxidoreductase | R-3-hydroxypalmitoyl-acyl-carrierprotein- + NADP <-> 3-oxohexadecanoyl-acp + NADPH | cytosol | 1.1.1.100, 2.3.1.85, 2.3.1.86 | VED86924.1 | -
rxn06556_c0: Dodecanoyl-[acyl-carrier-protein] hydrolase | H2O + Dodecanoyl-ACP -> ddca + H+ + ACP | cytosol | 3.1.2.14, 3.1.2.21 | VED88392.1 | -
rxn05465_c0: Malonyl-CoA:[acyl-carrier-protein] S-malonyltransferase | H+ + Malonyl-CoA + ACP <-> CoA + Malonyl-acyl-carrierprotein- | cytosol | 2.3.1.39, 2.3.1.85, 2.3.1.86 | VED86918.1 or VED86520.1 or VED86922.1 | -
rxn05346_c0: butyryl-[acyl-carrier protein]:malonyl-[acyl-carrier-protein] C-acyltransferase (decarboxylating) | Butyryl-ACP + Malonyl-acyl-carrierprotein- -> 3-Oxohexanoyl-[acp] + CO2 + ACP | cytosol | 2.3.1.179, 2.3.1.180, 2.3.1.41 | VED86926.1 | -
rxn05337_c0: (3R)-3-Hydroxyhexanoyl-[acyl-carrier-protein]:NADP+ oxidoreductase | D-3-Hydroxyhexanoyl-[acp] + NADP <-> NADPH + 3-Oxohexanoyl-[acp] | cytosol | 1.1.1.100, 2.3.1.85, 2.3.1.86 | VED86924.1 | -
rxn05349_c0: acetyl-CoA:[acyl-carrier-protein] S-acetyltransferase | Acetyl-CoA + ACP <-> CoA + Acetyl-ACP | cytosol | 2.3.1.179, 2.3.1.180, 2.3.1.38 | VED86918.1 or VED86520.1 | -
rxn05347_c0: Acyl-[acyl-carrier-protein]:malonyl-[acyl-carrier-protein] C-acyltransferase (decarboxylating) | Acetyl-ACP + Malonyl-acyl-carrierprotein- -> CO2 + Acetoacetyl-ACP + ACP | cytosol | 2.3.1.179, 2.3.1.180, 2.3.1.41 | VED86926.1 | -
rxn05339_c0: (3R)-3-Hydroxybutanoyl-[acyl-carrier protein]:NADP+ oxidoreductase | NADP + (R)-3-Hydroxybutanoyl-[acyl-carrier protein] <-> NADPH + Acetoacetyl-ACP | cytosol | 1.1.1.100, 2.3.1.85, 2.3.1.86 | VED86924.1 | -
rxn05350_c0: hexanoyl-[acyl-carrier protein]:malonyl-[acyl-carrier-protein] C-acyltransferase (decarboxylating) | Hexanoyl-ACP + H+ + Malonyl-acyl-carrierprotein- -> 3-oxooctanoyl-acp + CO2 + ACP | cytosol | 2.3.1.179, 2.3.1.180, 2.3.1.41 | VED86926.1 | -
rxn05341_c0: (3R)-3-Hydroxyoctanoyl-[acyl-carrier-protein]:NADP+ oxidoreductase | NADP + (R)-3-Hydroxyoctanoyl-[acyl-carrier protein] <-> NADPH + H+ + 3-oxooctanoyl-acp | cytosol | 1.1.1.100, 2.3.1.85, 2.3.1.86 | VED86924.1 | -
rxn08766_c0: FabH | Acetyl-CoA + Malonyl-acyl-carrierprotein- -> Acetoacetyl-ACP + CoA + CO2 | cytosol | 2.3.1.180 | VED86916.1 | -
rxn05348_c0: Decanoyl-[acyl-carrier protein]:malonyl-[acyl-carrier-protein] C-acyltransferase (decarboxylating) | Decanoyl-ACP + Malonyl-acyl-carrierprotein- -> 3-oxododecanoyl-acp + CO2 + ACP | cytosol | 2.3.1.179, 2.3.1.180, 2.3.1.41 | VED86926.1 | -
rxn05340_c0: (3R)-3-Hydroxydodecanoyl-[acyl-carrier-protein]:NADP+ oxidoreductase | D-3-Hydroxydodecanoyl-[acp] + NADP <-> NADPH + 3-oxododecanoyl-acp | cytosol | 1.1.1.100, 2.3.1.85, 2.3.1.86 | VED86924.1 | -
rxn05345_c0: dodecanoyl-[acyl-carrier-protein]:malonyl-[acyl-carrier-protein] C-acyltransferase (decarboxylating) | Dodecanoyl-ACP + Malonyl-acyl-carrierprotein- -> 3-oxotetradecanoyl-acp + CO2 + ACP | cytosol | 2.3.1.179, 2.3.1.180, 2.3.1.41 | VED86926.1 | -
rxn05342_c0: (3R)-3-Hydroxytetradecanoyl-[acyl-carrier-protein]:NADP+ oxidoreductase | NADP + HMA <-> NADPH + 3-oxotetradecanoyl-acp | cytosol | 1.1.1.100, 2.3.1.85, 2.3.1.86 | VED86924.1 | -
rxn05344_c0: Tetradecanoyl-[acyl-carrier protein]:malonyl-[acyl-carrier-protein] C-acyltransferase (decarboxylating) | Myristoyl-ACP + Malonyl-acyl-carrierprotein- -> CO2 + 3-oxohexadecanoyl-acp + ACP | cytosol | 2.3.1.179, 2.3.1.180, 2.3.1.41 | VED86926.1 | -
rxn05343_c0: Octanoyl-[acyl-carrier protein]:malonyl-[acyl-carrier-protein] C-acyltransferase (decarboxylating) | Octanoyl-ACP + Malonyl-acyl-carrierprotein- -> CO2 + 3-oxodecanoyl-acp + ACP | cytosol | 2.3.1.179, 2.3.1.180, 2.3.1.41 | VED86926.1 | -
rxn05338_c0: (3R)-3-Hydroxydecanoyl-[acyl-carrier-protein]:NADP+ oxidoreductase | (R)-3-Hydroxydecanoyl-[acyl-carrier protein] + NADP <-> 3-oxodecanoyl-acp + NADPH + H+ | cytosol | 1.1.1.100, 2.3.1.85, 2.3.1.86 | VED86924.1 | -
rxn06033_c0: Oleoyl-[acyl-carrier-protein] hydrolase | hexadecanoyl-acp + H2O -> Palmitate + ACP | cytosol | 2.3.1.85, 3.1.2.14 | VED88392.1 | -
rxn08438_c0: fatty-acyl-ACP hydrolase | Octanoyl-ACP + H2O -> octanoate + H+ + ACP | cytosol | 3.1.2.-, 3.1.2.14 | VED88392.1 | -
rxn05330_c0: (3R)-3-Hydroxybutanoyl-[acyl-carrier-protein] hydro-lyase | D-3-Hydroxyhexanoyl-[acp] <-> (2E)-Hexenoyl-[acp] + H2O | cytosol | 2.3.1.85, 2.3.1.86, 4.2.1.58 | VED86930.1 | -
rxn05331_c0: (3R)-3-Hydroxybutanoyl-[acyl-carrier-protein] hydro-lyase | D-3-Hydroxydodecanoyl-[acp] <-> (2E)-Dodecenoyl-[acp] + H2O | cytosol | 2.3.1.85, 2.3.1.86, 4.2.1.58 | VED86930.1 | -
rxn00533_c0: Acetyl-CoA:carbon-dioxide ligase (ADP-forming) | ATP + Acetyl-CoA + H2CO3 -> ADP + Phosphate + H+ + Malonyl-CoA | cytosol | 6.4.1.2 | VED86936.1 or VED86934.1 | -
rxn08433_c0: fatty-acyl-ACP hydrolase | H2O + Decanoyl-ACP -> Decanoate + H+ + ACP | cytosol | 3.1.2.-, 3.1.2.14 | VED88392.1 | -